KERATAN SULFATE SYNTHESIS in an organism or community that the file does not name
Subsystem of reduced_model_S8 (LewisLabUCSD/iCHO3K), a genome-scale metabolic model of an organism or community that the file does not name. It holds 22 reactions and 22 genes.

- 2 udpgalactose + core4 g => 2 proton + 2 udp c9h11n2o12p2 + keratan sulfate ii biosynthesis, precursor 1 in the Golgi apparatus. beta-N-acetylglucosaminylglycopeptide beta-1,4-galactosyltransferase, Golgi, encoded by B4galt5 or B4galt1 or B4galt3 or B4galt2 or B4galt4.
- cmp-n-acetylneuraminate + keratan sulfate ii biosynthesis, precursor 1 => proton + cmp c9h12n3o8p + keratan sulfate ii boisynthesis, precursor 2 in the Golgi apparatus. beta-galactoside alpha-2,3-sialyltransferase, encoded by St3gal4 or LOC100754088 or St3gal2 or LOC113830741.
- udp-n-acetyl-d-glucosamine + keratan sulfate ii boisynthesis, precursor 2 => proton + udp c9h11n2o12p2 + keratan sulfate ii biosynthesis, precursor 3 in the Golgi apparatus. N-acetyllactosaminide beta-1,3-N-acetylglucosaminyltransferase, Golgi apparatus, encoded by B3gnt2 or B3gnt4 or B4gat1 or B3gnt7 or B3gntl1 or B3gnt3 or B3gnt8 or B3gnt9.
- udpgalactose + keratan sulfate ii biosynthesis, precursor 3 => proton + udp c9h11n2o12p2 + keratan sulfate ii biosynthesis, precursor 4 in the Golgi apparatus. beta-N-acetylglucosaminylglycopeptide beta-1,4-galactosyltransferase, Golgi, encoded by B4galt5 or B4galt1 or B4galt3 or B4galt2 or B4galt4.
- udp-n-acetyl-d-glucosamine + keratan sulfate ii biosynthesis, precursor 4 => proton + udp c9h11n2o12p2 + keratan sulfate ii biosynthesis, precursor 5 in the Golgi apparatus. N-acetyllactosaminide beta-1,3-N-acetylglucosaminyltransferase, Golgi apparatus, encoded by B3gnt2 or B3gnt4 or B4gat1 or B3gnt7 or B3gntl1 or B3gnt3 or B3gnt8 or B3gnt9.
- keratan sulfate ii biosynthesis, precursor 5 + 3'-phosphoadenosine 5'-phosphosulfate; (2r,3s,4r,5r)-5-(6-amino-9h-purin-9-yl)-4-hydroxy-2-({[(sulfonatooxy)phosphinato]oxy}methyl)oxolan-3-yl phosphate => proton + keratan sulfate ii biosynthesis, precursor 6 + adenosine 3',5'-bismonophosphate in the Golgi apparatus. galactose/N-acetylglucosamine 6-O-sulfotransferase, Golgi apparatus, encoded by Chst2 or Chst4 or Chst6.
- udpgalactose + keratan sulfate ii biosynthesis, precursor 6 => proton + udp c9h11n2o12p2 + keratan sulfate ii biosynthesis, precursor 7 in the Golgi apparatus. beta-N-acetylglucosaminylglycopeptide beta-1,4-galactosyltransferase, Golgi, encoded by B4galt5 or B4galt1 or B4galt3 or B4galt2 or B4galt4.
- udp-n-acetyl-d-glucosamine + keratan sulfate ii biosynthesis, precursor 7 => proton + udp c9h11n2o12p2 + keratan sulfate ii biosynthesis, precursor 8 in the Golgi apparatus. N-acetyllactosaminide beta-1,3-N-acetylglucosaminyltransferase, Golgi apparatus, encoded by B3gnt2 or B3gnt4 or B4gat1 or B3gnt7 or B3gntl1 or B3gnt3 or B3gnt8 or B3gnt9.
- keratan sulfate ii biosynthesis, precursor 8 + 3'-phosphoadenosine 5'-phosphosulfate; (2r,3s,4r,5r)-5-(6-amino-9h-purin-9-yl)-4-hydroxy-2-({[(sulfonatooxy)phosphinato]oxy}methyl)oxolan-3-yl phosphate => proton + keratan sulfate ii biosynthesis, precursor 9 + adenosine 3',5'-bismonophosphate in the Golgi apparatus. galactose/N-acetylglucosamine 6-O-sulfotransferase, Golgi apparatus, encoded by Chst2 or Chst4 or Chst6.
- udpgalactose + keratan sulfate ii biosynthesis, precursor 9 => proton + udp c9h11n2o12p2 + keratan sulfate ii biosynthesis, precursor 10 in the Golgi apparatus. beta-N-acetylglucosaminylglycopeptide beta-1,4-galactosyltransferase, Golgi, encoded by B4galt5 or B4galt1 or B4galt3 or B4galt2 or B4galt4.
- keratan sulfate ii biosynthesis, precursor 10 + 3'-phosphoadenosine 5'-phosphosulfate; (2r,3s,4r,5r)-5-(6-amino-9h-purin-9-yl)-4-hydroxy-2-({[(sulfonatooxy)phosphinato]oxy}methyl)oxolan-3-yl phosphate => proton + adenosine 3',5'-bismonophosphate + keratan sulfate ii (core 4-linked) in the Golgi apparatus. galactose/N-acetylglucosamine 6-O-sulfotransferase, Golgi apparatus, encoded by Chst1 or Chst3.
- cmp-n-acetylneuraminate + core2 g => proton + cmp c9h12n3o8p + keratan sulfate ii biosynthesis, precursor 1 in the Golgi apparatus. beta-galactoside alpha-2,3-sialyltransferase (core 2), encoded by St3gal4 or LOC100754088 or St3gal2 or LOC113830741.
- udpgalactose + keratan sulfate ii biosynthesis, precursor 1 => proton + udp c9h11n2o12p2 + keratan sulfate ii biosynthesis, precursor 2 in the Golgi apparatus. beta-N-acetylglucosaminylglycopeptide beta-1,4-galactosyltransferase, Golgi, encoded by B4galt5 or B4galt1 or B4galt3 or B4galt2 or B4galt4.
- udp-n-acetyl-d-glucosamine + keratan sulfate ii biosynthesis, precursor 2 => proton + udp c9h11n2o12p2 + keratan sulfate ii biosynthesis, precursor 3 in the Golgi apparatus. N-acetyllactosaminide beta-1,3-N-acetylglucosaminyltransferase, Golgi apparatus, encoded by B3gnt2 or B3gnt4 or B4gat1 or B3gnt7 or B3gntl1 or B3gnt3 or B3gnt8 or B3gnt9.
- udpgalactose + keratan sulfate ii biosynthesis, precursor 3 => proton + udp c9h11n2o12p2 + keratan sulfate ii biosynthesis, precursor 4 in the Golgi apparatus. beta-N-acetylglucosaminylglycopeptide beta-1,4-galactosyltransferase, Golgi, encoded by B4galt5 or B4galt1 or B4galt3 or B4galt2 or B4galt4.
- udp-n-acetyl-d-glucosamine + keratan sulfate ii biosynthesis, precursor 4 => proton + udp c9h11n2o12p2 + keratan sulfate ii biosynthesis, precursor 5 in the Golgi apparatus. N-acetyllactosaminide beta-1,3-N-acetylglucosaminyltransferase, Golgi apparatus, encoded by B3gnt2 or B3gnt4 or B4gat1 or B3gnt7 or B3gntl1 or B3gnt3 or B3gnt8 or B3gnt9.
- keratan sulfate ii biosynthesis, precursor 5 + 3'-phosphoadenosine 5'-phosphosulfate; (2r,3s,4r,5r)-5-(6-amino-9h-purin-9-yl)-4-hydroxy-2-({[(sulfonatooxy)phosphinato]oxy}methyl)oxolan-3-yl phosphate => proton + keratan sulfate ii biosynthesis, precursor 6 + adenosine 3',5'-bismonophosphate in the Golgi apparatus. galactose/N-acetylglucosamine 6-O-sulfotransferase, Golgi apparatus, encoded by Chst2 or Chst4 or Chst6.
- udpgalactose + keratan sulfate ii biosynthesis, precursor 6 => proton + udp c9h11n2o12p2 + keratan sulfate ii biosynthesis, precursor 7 in the Golgi apparatus. beta-N-acetylglucosaminylglycopeptide beta-1,4-galactosyltransferase, Golgi, encoded by B4galt5 or B4galt1 or B4galt3 or B4galt2 or B4galt4.
- udp-n-acetyl-d-glucosamine + keratan sulfate ii biosynthesis, precursor 7 => proton + udp c9h11n2o12p2 + keratan sulfate ii biosynthesis, precursor 8 in the Golgi apparatus. N-acetyllactosaminide beta-1,3-N-acetylglucosaminyltransferase, Golgi apparatus, encoded by B3gnt2 or B3gnt4 or B4gat1 or B3gnt7 or B3gntl1 or B3gnt3 or B3gnt8 or B3gnt9.
- keratan sulfate ii biosynthesis, precursor 8 + 3'-phosphoadenosine 5'-phosphosulfate; (2r,3s,4r,5r)-5-(6-amino-9h-purin-9-yl)-4-hydroxy-2-({[(sulfonatooxy)phosphinato]oxy}methyl)oxolan-3-yl phosphate => proton + keratan sulfate ii biosynthesis, precursor 9 + adenosine 3',5'-bismonophosphate in the Golgi apparatus. galactose/N-acetylglucosamine 6-O-sulfotransferase, Golgi apparatus, encoded by Chst2 or Chst4 or Chst6.
- udpgalactose + keratan sulfate ii biosynthesis, precursor 9 => proton + udp c9h11n2o12p2 + keratan sulfate ii biosynthesis, precursor 10 in the Golgi apparatus. beta-N-acetylglucosaminylglycopeptide beta-1,4-galactosyltransferase, Golgi, encoded by B4galt5 or B4galt1 or B4galt3 or B4galt2 or B4galt4.
- keratan sulfate ii biosynthesis, precursor 10 + 3'-phosphoadenosine 5'-phosphosulfate; (2r,3s,4r,5r)-5-(6-amino-9h-purin-9-yl)-4-hydroxy-2-({[(sulfonatooxy)phosphinato]oxy}methyl)oxolan-3-yl phosphate => proton + adenosine 3',5'-bismonophosphate + keratan sulfate ii (core 2-linked) in the Golgi apparatus. galactose/N-acetylglucosamine 6-O-sulfotransferase, Golgi apparatus, encoded by Chst1 or Chst3.